One subsystem of iB21_1397 (pascalaldo/bigg_models_data), a genome-scale metabolic model of an organism or community that the file does not name: 14 reactions and 23 genes.
The model file names no subsystems; reactions are grouped by the subsystem or pathway that their identifiers have in BiGG, VMH, KEGG or MetaCyc, so a group may be only a fragment of its pathway.

- Cys-Gly + H2O → L-Cysteine + Glycine in the cytosol. alanyl aminopeptidase (cys-gly) (EC 3.4.11.1, 3.4.11.2, 3.4.11.23), encoded by B21_00235 or B21_00943 or B21_04090 or B21_02379.
- L-Cysteine + H2O → Hydrogen sulfide + Ammonium + Pyruvate in the cytosol. Cysteine Desulfhydrase (EC 4.4.1.1, 4.4.1.28, 4.4.1.8), encoded by B21_03536 or B21_02831.
- O-Acetyl-L-serine + Hydrogen sulfide → Acetate + L-Cysteine + H+ in the cytosol. cysteine synthase (EC 2.5.1.47, 2.5.1.65), encoded by B21_02275 or B21_02282.
- D-Cysteine + H2O → Hydrogen sulfide + Ammonium + Pyruvate in the cytosol. D-cysteine desulfhydrase (EC 4.4.1.15), encoded by fliZ.
- 3-Sulfino-L-alanine + 2 H+ → L-Alanine + sulfur dioxide in the cytosol. L-cysteine sulfinic acid desulfurase (EC 4.1.1.12, 4.4.1.1), encoded by B21_02622.
- Hydrogen cyanide + Mercaptopyruvate → H+ + Pyruvate + Thiocyanate in the cytosol. 3-mercaptopyruvate sulfurtransferase (EC 2.8.1.2), encoded by B21_02375.
- ATP + GTP + H2O + Sulfate → Adenosine 5'-phosphosulfate + GDP + Phosphate + Diphosphate in the cytosol. Sulfate adenyltransferase (EC 2.7.7.4), encoded by B21_02566 and B21_02567.
- Adenosine 5'-phosphosulfate + ATP → ADP + H+ + 3'-Phosphoadenylyl sulfate in the cytosol. adenylyl-sulfate kinase (EC 2.7.1.25), encoded by B21_02565.
- 3'-Phosphoadenylyl sulfate + Reduced thioredoxin → 2 H+ + Adenosine 3',5'-bisphosphate + Sulfite + Oxidized thioredoxin in the cytosol. phosphoadenylyl-sulfate reductase (thioredoxin) (EC 1.8.4.8), encoded by (B21_02570 and B21_02440) or (B21_02570 and B21_03608).
- H2O + Adenosine 3',5'-bisphosphate → AMP + Phosphate in the cytosol. 3',5'-bisphosphate nucleotidase (EC 3.1.3.7, 3.1.3.97), encoded by B21_04049.
- glutaredoxin (reduced) + 3'-Phosphoadenylyl sulfate → glutaredoxin (oxidized) + 2 H+ + Adenosine 3',5'-bisphosphate + Sulfite in the cytosol. phosphoadenylyl-sulfate reductase (glutaredoxin) (EC 1.8.4.8), encoded by (B21_02570 and B21_00860) or (B21_02570 and B21_01068) or (B21_02570 and B21_01614) or (B21_02570 and B21_03419).
- Acetyl-CoA + L-Serine ⇌ O-Acetyl-L-serine + Coenzyme A in the cytosol. serine O-acetyltransferase (EC 2.3.1.30), encoded by B21_03416.
- O-Acetyl-L-serine + Thiosulfate → Acetate + S-Sulfo-L-cysteine in the cytosol. O-acetyl-L-serine sulfhydrylase (EC 2.5.1.47), encoded by B21_02282.
- 2 Reduced glutathione + S-Sulfo-L-cysteine → L-Cysteine + Oxidized glutathione + H+ + Sulfite in the cytosol. S-sulfo-L-cysteine sulfite lyase, no gene assigned.

Genes: B21_02565, B21_00235, B21_00943, B21_04090, B21_02379, B21_04049, fliZ, B21_03536, B21_02831, B21_02275, B21_02282, B21_02622, B21_02375, B21_02570, B21_02440, B21_03608, B21_00860, B21_01068, B21_01614, B21_03419, B21_02566, B21_02567, B21_03416

Subsystem: Cysteine Metabolism